Histidine metabolism in [Eubacterium] sp. CAG:192 (metagenomic species pangenome msp_0551)
Subsystem of Gut microbiome atlas model msp_0551, a genome-scale metabolic model of [Eubacterium] sp. CAG:192 (metagenomic species pangenome msp_0551). It holds 9 reactions.
The model file names no subsystems; reactions are grouped by the subsystem or pathway that their identifiers have in BiGG, VMH, KEGG or MetaCyc, so a group may be only a fragment of its pathway.

reaction | equation | compartment | EC | gene rule | PMID
rxn00789: 1-(5-Phospho-D-ribosyl)-ATP:pyrophosphate phosphoribosyl-transferase | ATP + PRPP -> PPi + Phosphoribosyl-ATP | cytosol | 2.4.2.17 | - | -
rxn02834: Phosphoribosyl-ATP pyrophosphohydrolase | H2O + Phosphoribosyl-ATP -> PPi + Phosphoribosyl-AMP | cytosol | 3.6.1.31 | - | -
rxn02835: 1-(5-phospho-D-ribosyl)-AMP 1,6-hydrolase | H2O + Phosphoribosyl-AMP <-> phosphoribosylformiminoaicar-phosphate | cytosol | 3.5.4.19 | - | -
rxn03175: N-(5'-Phospho-D-ribosylformimino)-5-amino-1- | phosphoribosylformiminoaicar-phosphate <-> phosphoribulosylformimino-AICAR-phosphate | cytosol | 5.3.1.16 | - | -
rxn03135: Imidazole-glycerol-3-phosphate synthase | L-Glutamine + phosphoribulosylformimino-AICAR-phosphate -> L-Glutamate + H+ + D-erythro-imidazol-glycerol-phosphate + AICAR | cytosol | 2.4.2.-, 4.1.3.-, 4.3.2.10 | - | -
rxn02320: 5-Amino-2-oxopentanoate:2-oxoglutarate aminotransferase | 2-Oxoglutarate + L-histidinol-phosphate <-> L-Glutamate + imidazole acetol-phosphate | cytosol | 2.6.1.9 | - | -
rxn02473: D-erythro-1-(Imidazol-4-yl)glycerol 3-phosphate hydro-lyase | D-erythro-imidazol-glycerol-phosphate -> H2O + imidazole acetol-phosphate | cytosol | 4.2.1.19 | - | -
rxn00867: L-Histidine ammonia-lyase | L-Histidine <-> NH3 + Urocanate | cytosol | 4.3.1.3 | - | -
rxn02160: L-Histidinol-phosphate phosphohydrolase | H2O + L-histidinol-phosphate -> Phosphate + H+ + L-Histidinol | cytosol | 3.1.3.15 | - | -